One subsystem of output_orthofinder_from_CFT073 (PaulineGHG/aucomana), a genome-scale metabolic model of an organism or community that the file does not name: 3 reactions and 4 genes.

1. Acetate kinase
   ATP + acetate <-> ADP + acetyl phosphate  (cytosol)
   Genes: (UTI89_C3550) or (UTI89_C2579)

2. Formyltetrahydrofolate deformylase
   an N10-formyltetrahydrofolate + H2O -> a tetrahydrofolate + formate + H+  (cytosol)
   Genes: UTI89_C1428

3. Guanine deaminase
   H+ + H2O + guanine -> ammonium + xanthine  (cytosol)
   Genes: UTI89_C3268

Subsystem: purine nucleobases degradation I (anaerobic)